N-glycan degradation in Klebsiella pneumoniae subsp pneumoniae 1084
Subsystem of AGORA2 Klebsiella pneumoniae subsp pneumoniae 1084, a genome-scale metabolic model of Klebsiella pneumoniae subsp pneumoniae 1084, version 2.01. It holds 7 reactions and 15 genes.
Reactions are grouped by the subsystem they have in other AGORA2 strains.

- alpha-L-Fucoside + Water <=> L-fucose + alcohol in the cytoplasm. alpha-L-fucoside fucohydrolase, encoded by WP_004183017.1.
- CMP-N-acetyl-beta-neuraminate(2-) + alpha-N-acetylneuraminosyl-(2->3)-beta-D-galactosyl-(1->4)-beta-D-glucosylceramide(1-) <=> CMP + GD3 + proton in the cytoplasm. CMP-N-acetylneuraminate:alpha-N-acetylneuraminyl-2,3-beta-D-galactoside alpha-2,8-N-acetylneuraminyltransferase, encoded by A79E_RS20085 or WP_004144656.1.
- alpha-N-Acetylneuraminyl-2,3-beta-D-galactosyl-R + CMP-N-acetyl-beta-neuraminate(2-) <=> alpha-N-Acetylneuraminyl-2,8-alpha-N-acetylneuraminyl-2,3-beta-D- galactosyl-R + CMP + proton in the cytoplasm. CMP-N-acetylneuraminate:alpha-N-acetylneuraminyl-2,3-beta-D-galactoside alpha-2,8-N-acetylneuraminyltransferase, encoded by WP_004144656.1 or A79E_RS20085.
- N-acetylneuraminate + GT1b <=> GQ1 + Water in the cytoplasm. Acylneuraminyl hydrolase, encoded by A79E_RS11735 or A79E_RS05865 or WP_014907084.1 or WP_015875047.1 or WP_004174521.1 or A79E_RS05280 or A79E_RS04425.
- N-acetylneuraminate + D-galactosyl-N-acylsphingosine + proton <=> N-Acetylneuraminyl-Galactosylceramide + Water in the cytoplasm. Acylneuraminyl hydrolase, encoded by WP_015875047.1 or WP_004174521.1 or WP_014907084.1 or A79E_RS05865 or A79E_RS11735 or A79E_RS04425 or A79E_RS05280.
- ganglioside GM1 + Water <=> N-Acetyl-D-galactosaminyl-1,4-beta-N-acetylneuraminyl-2,3-alpha-D- galactosyl-1,4-beta-D-glucosylceramide + D-Galactose in the cytoplasm. D-Galactosyl-N-acetyl-D-galactosaminyl-(N-acetylneuraminyl)-D- galactosyl-D-glucosylceramide galactohydrolase, encoded by WP_004177241.1 or A79E_RS19790 or A79E_RS13495.
- D-Galactosyl-1,4-beta-D-glucosyl-R + UDP-D-galactose(2-) <=> D-Galactosyl-1,3-beta-D-galactosyl-1,4-beta-D-glucosyl-R + proton + UDP in the cytoplasm. UDP-alpha-D-galactose:D-galactosyl-(1->4)-beta-D-glucosyl-R 3-beta-galactosyltransferase, encoded by A79E_RS21025 or WP_002889374.1.

Genes: WP_004183017.1, A79E_RS20085, WP_004144656.1, A79E_RS11735, A79E_RS05865, WP_014907084.1, WP_015875047.1, WP_004174521.1, A79E_RS05280, A79E_RS04425, WP_004177241.1, A79E_RS19790, A79E_RS13495, A79E_RS21025, WP_002889374.1